One subsystem of AC (cumbof/muODE), a genome-scale metabolic model of an organism or community that the file does not name: 11 reactions and 6 genes.

1. ATP phosphohydrolase (protein-secreting), EC 7.1.2.2
   H2O + ATP → Phosphate + H+ + ADP  (cytosol)
   Genes: CP102254_1_1733 or CP102254_1_2261 or CP102254_1_458 or CP102254_1_998
   KEGG R00086; MetaNetX MNXR96131

2. CDP-glycerol:poly(glycerophosphate) glycerophosphotransferase, EC 2.7.8.12
   45 CDPglycerol + N-Acetyl-beta-D-mannosaminyl-1,4-N-acetyl-D- glucosaminyldiphosphoundecaprenol ⇌ 45 H+ + 45 CMP + Prenol-45n teichoic acid  (cytosol)
   Genes: CP102254_1_2656 or CP102254_1_2658

3. palmitoyl-lipoteichoic acid synthesis (n=24), linked, unsubstituted, EC 2.7.8.12
   24 CDPglycerol + Diglucosyl-1,2 dipalmitoylglycerol ⇌ 24 H+ + 24 CMP + Palmitoyllipoteichoic acid (n=24), linked, unsubstituted  (cytosol)
   Genes: CP102254_1_2656 or CP102254_1_2658

4. myristoyl-lipoteichoic acid synthesis (n=24), linked, unsubstituted, EC 2.7.8.12
   24 CDPglycerol + Diglucosyl-1,2 dimyristoylglycerol ⇌ 24 H+ + 24 CMP + Myristoyllipoteichoic acid (n=24), linked, unsubstituted  (cytosol)
   Genes: CP102254_1_2656 or CP102254_1_2658

5. stearoyl-lipoteichoic acid synthesis (n=24), linked, unsubstituted, EC 2.7.8.12
   24 CDPglycerol + Diglucosyl-1,2 distearoylglycerol ⇌ 24 H+ + 24 CMP + Stearoyllipoteichoic acid (n=24), linked, unsubstituted  (cytosol)
   Genes: CP102254_1_2656 or CP102254_1_2658

6. isoheptadecanoyl-lipoteichoic acid synthesis (n=24), linked, unsubstituted, EC 2.7.8.12
   24 CDPglycerol + Diglucosyl-1,2 diisoheptadecanoylglycerol ⇌ 24 H+ + 24 CMP + Isoheptadecanoyllipoteichoic acid (n=24), linked, unsubstituted  (cytosol)
   Genes: CP102254_1_2656 or CP102254_1_2658

7. anteisoheptadecanoyl-lipoteichoic acid synthesis (n=24), linked, unsubstituted, EC 2.7.8.12
   24 CDPglycerol + Diglucosyl-1,2 dianteisoheptadecanoylglycerol ⇌ 24 H+ + 24 CMP + Anteisoheptadecanoyllipoteichoic acid (n=24), linked, unsubstituted  (cytosol)
   Genes: CP102254_1_2656 or CP102254_1_2658

8. isotetradecanoyl-lipoteichoic acid synthesis (n=24), linked, unsubstituted, EC 2.7.8.12
   24 CDPglycerol + Diglucosyl-1,2 diisotetradecanoylglycerol ⇌ 24 H+ + 24 CMP + Isotetradecanoyllipoteichoic acid (n=24), linked, unsubstituted  (cytosol)
   Genes: CP102254_1_2656 or CP102254_1_2658

9. isopentadecanoyl-lipoteichoic acid synthesis (n=24), linked, unsubstituted, EC 2.7.8.12
   24 CDPglycerol + Diglucosyl-1,2 diisopentadecanoylglycerol ⇌ 24 H+ + 24 CMP + Isopentadecanoyllipoteichoic acid (n=24), linked, unsubstituted  (cytosol)
   Genes: CP102254_1_2656 or CP102254_1_2658

10. anteisopentadecanoyl-lipoteichoic acid synthesis (n=24), linked, unsubstituted, EC 2.7.8.12
   24 CDPglycerol + Diglucosyl-1,2 dianteisopentadecanoylglycerol ⇌ 24 H+ + 24 CMP + Anteisopentadecanoyllipoteichoic acid (n=24), linked, unsubstituted  (cytosol)
   Genes: CP102254_1_2656 or CP102254_1_2658

11. isohexadecanoyl-lipoteichoic acid synthesis (n=24), linked, unsubstituted, EC 2.7.8.12
   24 CDPglycerol + Diglucosyl-1,2 diisohexadecanoylglycerol ⇌ 24 H+ + 24 CMP + Isohexadecanoyllipoteichoic acid (n=24), linked, unsubstituted  (cytosol)
   Genes: CP102254_1_2656 or CP102254_1_2658

Genes: CP102254_1_1733, CP102254_1_2261, CP102254_1_458, CP102254_1_998, CP102254_1_2656, CP102254_1_2658

Subsystem: poly(glycerol phosphate) wall teichoic acid biosynthesis